One subsystem of NT5048 (franciscozorrilla/melanie_screen_GEMs), a genome-scale metabolic model of an organism or community that the file does not name: 51 reactions and 18 genes.
The model file names no subsystems; reactions are grouped by the subsystem or pathway that their identifiers have in BiGG, VMH, KEGG or MetaCyc, so a group may be only a fragment of its pathway.

reaction | equation | compartment | EC | gene rule | PMID
Acetyl-CoA C-acyltransferase (decanoyl-CoA) (r) | 3-Oxododecanoyl-CoA + Coenzyme A => Acetyl-CoA + Decanoyl-CoA (n-C10:0CoA) | cytosol | 2.3.1.9 | NZ_CP070062_1_2807 | -
Acetyl-CoA C-acetyltransferase | 2 Acetyl-CoA <=> Acetoacetyl-CoA + Coenzyme A | cytosol | 2.3.1.9 | NZ_CP070062_1_2807 or NZ_CP070062_1_2810 | -
3-hydroxyacyl-CoA dehydrogenase (acetoacetyl-CoA) | Acetoacetyl-CoA + H+ + Nicotinamide adenine dinucleotide - reduced <=> (S)-3-Hydroxybutanoyl-CoA + Nicotinamide adenine dinucleotide | cytosol | 1.1.1.35 | NZ_CP070062_1_2812 | -
3-hydroxyacyl-CoA dehydratase (3-hydroxybutanoyl-CoA) | (S)-3-Hydroxybutanoyl-CoA <=> Crotonoyl-CoA + H2O | cytosol | 4.2.1.55 | NZ_CP070062_1_2811 | -
Acyl-CoA dehydrogenase (butanoyl-CoA) | Butanoyl-CoA + Flavin adenine dinucleotide oxidized <=> Crotonoyl-CoA + Flavin adenine dinucleotide reduced | cytosol | 1.3.99.3 | NZ_CP070062_1_2813 | -
Acetyl-CoA C-acyltransferase (butanoyl-CoA) (r) | Acetyl-CoA + Butanoyl-CoA <=> 3-Oxohexanoyl-CoA + Coenzyme A | cytosol | 2.3.1.9 | NZ_CP070062_1_2807 | -
3-hydroxyacyl-CoA dehydrogenase (3-oxohexanoyl-CoA) | 3-Oxohexanoyl-CoA + H+ + Nicotinamide adenine dinucleotide - reduced <=> (S)-3-Hydroxyhexanoyl-CoA + Nicotinamide adenine dinucleotide | cytosol | 1.1.1.35 | NZ_CP070062_1_2812 | -
3-hydroxyacyl-CoA dehydratase (3-hydroxyhexanoyl-CoA) | (S)-3-Hydroxyhexanoyl-CoA <=> H2O + Trans-Hex-2-enoyl-CoA | cytosol | 4.2.1.74 | NZ_CP070062_1_2811 | -
Acyl-CoA dehydrogenase (hexanoyl-CoA) | Flavin adenine dinucleotide oxidized + Hexanoyl-CoA (n-C6:0CoA) <=> Flavin adenine dinucleotide reduced + Trans-Hex-2-enoyl-CoA | cytosol | 1.3.99.3 | NZ_CP070062_1_2813 | -
Acetyl-CoA C-acyltransferase (hexanoyl-CoA) (r) | Acetyl-CoA + Hexanoyl-CoA (n-C6:0CoA) <=> 3-Oxooctanoyl-CoA + Coenzyme A | cytosol | 2.3.1.9 | NZ_CP070062_1_2807 | -
3-hydroxyacyl-CoA dehydrogenase (3-oxooctanoyl-CoA) | 3-Oxooctanoyl-CoA + H+ + Nicotinamide adenine dinucleotide - reduced <=> (S)-3-Hydroxyoctanoyl-CoA + Nicotinamide adenine dinucleotide | cytosol | 1.1.1.35 | NZ_CP070062_1_2812 | -
3-hydroxyacyl-CoA dehydratase (3-hydroxyoctanoyl-CoA) | (S)-3-Hydroxyoctanoyl-CoA <=> H2O + Trans-Oct-2-enoyl-CoA | cytosol | 4.2.1.74 | NZ_CP070062_1_2811 | -
Acyl-CoA dehydrogenase (octanoyl-CoA) | Flavin adenine dinucleotide oxidized + Octanoyl-CoA (n-C8:0CoA) <=> Flavin adenine dinucleotide reduced + Trans-Oct-2-enoyl-CoA | cytosol | 1.3.99.3 | NZ_CP070062_1_2813 | -
Acetyl-CoA C-acyltransferase (octanoyl-CoA) (r) | Acetyl-CoA + Octanoyl-CoA (n-C8:0CoA) <=> 3-Oxodecanoyl-CoA + Coenzyme A | cytosol | 2.3.1.9 | NZ_CP070062_1_2807 | -
3-hydroxyacyl-CoA dehydrogenase (3-oxodecanoyl-CoA) | 3-Oxodecanoyl-CoA + H+ + Nicotinamide adenine dinucleotide - reduced <=> (S)-3-Hydroxydecanoyl-CoA + Nicotinamide adenine dinucleotide | cytosol | 1.1.1.35 | NZ_CP070062_1_2812 | -
3-hydroxyacyl-CoA dehydratase (3-hydroxydecanoyl-CoA) | (S)-3-Hydroxydecanoyl-CoA <=> Trans-Dec-2-enoyl-CoA + H2O | cytosol | 4.2.1.74 | NZ_CP070062_1_2811 | -
Acyl-CoA dehydrogenase (decanoyl-CoA) | Decanoyl-CoA (n-C10:0CoA) + Flavin adenine dinucleotide oxidized <=> Trans-Dec-2-enoyl-CoA + Flavin adenine dinucleotide reduced | cytosol | 1.3.99.3 | NZ_CP070062_1_2813 | -
Acetyl-CoA C-acyltransferase (dodecanoyl-CoA) (r) | Acetyl-CoA + Dodecanoyl-CoA (n-C12:0CoA) <=> 3-Oxotetradecanoyl-CoA + Coenzyme A | cytosol | 2.3.1.9 | NZ_CP070062_1_2807 | -
3-hydroxyacyl-CoA dehydrogenase (3-oxotetradecanoyl-CoA) | 3-Oxotetradecanoyl-CoA + H+ + Nicotinamide adenine dinucleotide - reduced <=> (S)-3-Hydroxytetradecanoyl-CoA + Nicotinamide adenine dinucleotide | cytosol | 1.1.1.35 | NZ_CP070062_1_2812 | -
3-hydroxyacyl-CoA dehydratase (3-hydroxytetradecanoyl-CoA) | (S)-3-Hydroxytetradecanoyl-CoA <=> H2O + Trans-Tetradec-2-enoyl-CoA | cytosol | 4.2.1.74 | NZ_CP070062_1_2811 | -
Acyl-CoA dehydrogenase (tetradecanoyl-CoA) | Flavin adenine dinucleotide oxidized + Tetradecanoyl-CoA (n-C14:0CoA) <=> Flavin adenine dinucleotide reduced + Trans-Tetradec-2-enoyl-CoA | cytosol | 1.3.99.3 | NZ_CP070062_1_2813 | -
3-cis-2-trans-enoyl-CoA isomerase | Tetradecenoyl-CoA (n-C14:1CoA) <=> Trans-Tetradec-2-enoyl-CoA | cytosol | 5.3.3.8 | NZ_CP070062_1_2811 | -
3-hydroxyacyl-CoA dehydrogenase (3-oxotetradecanoyl-CoA) | (S)-3-Hydroxytetradecanoyl-CoA + Nicotinamide adenine dinucleotide => 3-Oxotetradecanoyl-CoA + H+ + Nicotinamide adenine dinucleotide - reduced | cytosol | 1.1.1.35 | - | -
Acetyl-CoA C-acyltransferase (tetradecanoyl-CoA) (r) | Acetyl-CoA + Tetradecanoyl-CoA (n-C14:0CoA) <=> 3-Oxohexadecanoyl-CoA + Coenzyme A | cytosol | 2.3.1.9 | NZ_CP070062_1_2807 | -
3-hydroxyacyl-CoA dehydrogenase (3-oxohexadecanoyl-CoA) | 3-Oxohexadecanoyl-CoA + H+ + Nicotinamide adenine dinucleotide - reduced <=> (S)-3-Hydroxyhexadecanoyl-CoA + Nicotinamide adenine dinucleotide | cytosol | 1.1.1.35 | NZ_CP070062_1_2812 | -
3-hydroxyacyl-CoA dehydratase (3-hydroxyhexadecanoyl-CoA) | (S)-3-Hydroxyhexadecanoyl-CoA <=> H2O + Trans-Hexadec-2-enoyl-CoA | cytosol | 4.2.1.74 | NZ_CP070062_1_2811 | -
Acyl-CoA dehydrogenase (hexadecanoyl-CoA) | Flavin adenine dinucleotide oxidized + Palmitoyl-CoA (n-C16:0CoA) <=> Flavin adenine dinucleotide reduced + Trans-Hexadec-2-enoyl-CoA | cytosol | 1.3.99.3 | NZ_CP070062_1_2813 | -
3-cis-2-trans-enoyl-CoA isomerase | Hexadecenoyl-CoA (n-C16:1CoA) <=> Trans-Hexadec-2-enoyl-CoA | cytosol | 5.3.3.8 | NZ_CP070062_1_2811 | -
Acetyl-CoA acyltransferase (hexadecanoyl-CoA), (r) | 3-Oxooctadecanoyl-CoA + Coenzyme A <=> Acetyl-CoA + Palmitoyl-CoA (n-C16:0CoA) | cytosol | - | NZ_CP070062_1_2807 | -
Acetyl-CoA carboxylase | Acetyl-CoA + ATP + Bicarbonate => ADP + H+ + Malonyl-CoA + Phosphate | cytosol | 6.4.1.2 | NZ_CP070062_1_2560 or NZ_CP070062_1_6 or (NZ_CP070062_1_2560 and NZ_CP070062_1_2563) or (NZ_CP070062_1_2560 and NZ_CP070062_1_2562 and NZ_CP070062_1_2563) | -
Malonyl-CoA-ACP transacylase | Acyl carrier protein + Malonyl-CoA <=> Coenzyme A + Malonyl-[acyl-carrier protein] | cytosol | 2.3.1.86 | NZ_CP070062_1_2555 or (NZ_CP070062_1_136 and NZ_CP070062_1_2557) | -
Fatty acid biosynthesis (n-C12:0) | Acetoacetyl-ACP + 14 H+ + 4 Malonyl-[acyl-carrier protein] + 10 Nicotinamide adenine dinucleotide phosphate - reduced => 4 Acyl carrier protein + 4 CO2 + Dodecanoyl-ACP (n-C12:0ACP) + 5 H2O + 10 Nicotinamide adenine dinucleotide phosphate | cytosol | - | NZ_CP070062_1_1303 | -
Acetyl-CoA ACP transacylase | Acyl carrier protein + Acetyl-CoA <=> Acetyl-ACP + Coenzyme A | cytosol | 2.3.1.86 | NZ_CP070062_1_2554 or NZ_CP070062_1_2555 or (NZ_CP070062_1_136 and NZ_CP070062_1_2554) | -
Beta-ketoacyl-ACP synthase | Acetyl-ACP + H+ + Malonyl-[acyl-carrier protein] => Acyl carrier protein + Acetoacetyl-ACP + CO2 | cytosol | 2.3.1.86 | NZ_CP070062_1_2554 or NZ_CP070062_1_2559 | -
Fatty acid biosynthesis (n-C14:0) | Acetoacetyl-ACP + 17 H+ + 5 Malonyl-[acyl-carrier protein] + 12 Nicotinamide adenine dinucleotide phosphate - reduced => 5 Acyl carrier protein + 5 CO2 + 6 H2O + Myristoyl-ACP (n-C14:0ACP) + 12 Nicotinamide adenine dinucleotide phosphate | cytosol | - | NZ_CP070062_1_1303 | -
Fatty acid biosynthesis (n-C14:1) | Acetoacetyl-ACP + 16 H+ + 5 Malonyl-[acyl-carrier protein] + 11 Nicotinamide adenine dinucleotide phosphate - reduced => 5 Acyl carrier protein + 5 CO2 + 6 H2O + 11 Nicotinamide adenine dinucleotide phosphate + Cis-tetradec-7-enoyl-[acyl-carrier protein] (n-C14:1) | cytosol | - | NZ_CP070062_1_1303 | -
Fatty acid biosynthesis (n-C16:0) | Acetoacetyl-ACP + 20 H+ + 6 Malonyl-[acyl-carrier protein] + 14 Nicotinamide adenine dinucleotide phosphate - reduced => 6 Acyl carrier protein + 6 CO2 + 7 H2O + 14 Nicotinamide adenine dinucleotide phosphate + Palmitoyl-ACP (n-C16:0ACP) | cytosol | - | NZ_CP070062_1_1303 | -
Fatty acid biosynthesis (n-C16:1) | Acetoacetyl-ACP + 19 H+ + 6 Malonyl-[acyl-carrier protein] + 13 Nicotinamide adenine dinucleotide phosphate - reduced => 6 Acyl carrier protein + 6 CO2 + 7 H2O + Cis-hexadec-9-enoyl-[acyl-carrier protein] (n-C16:1) + 13 Nicotinamide adenine dinucleotide phosphate | cytosol | - | NZ_CP070062_1_1303 | -
Fatty acid biosynthesis (n-C18:1) | Acetoacetyl-ACP + 22 H+ + 7 Malonyl-[acyl-carrier protein] + 15 Nicotinamide adenine dinucleotide phosphate - reduced => 7 Acyl carrier protein + 7 CO2 + 8 H2O + 15 Nicotinamide adenine dinucleotide phosphate + Cis-octadec-11-enoyl-[acyl-carrier protein] (n-C18:1) | cytosol | - | NZ_CP070062_1_1303 | -
3-hydroxy-myristoyl-ACP synthesis | Dodecanoyl-ACP (n-C12:0ACP) + 2 H+ + Malonyl-[acyl-carrier protein] + Nicotinamide adenine dinucleotide phosphate - reduced => (R)-3-Hydroxytetradecanoyl-[acyl-carrier protein] + Acyl carrier protein + CO2 + Nicotinamide adenine dinucleotide phosphate | cytosol | - | NZ_CP070062_1_1303 or NZ_CP070062_1_2558 or NZ_CP070062_1_284 | -
Beta-ketoacyl-ACP synthase (2) | Acetyl-CoA + H+ + Malonyl-[acyl-carrier protein] => Acetoacetyl-ACP + CO2 + Coenzyme A | cytosol | 2.3.1.180 | NZ_CP070062_1_2554 | -
Malonyl-ACP decarboxylase | H+ + Malonyl-[acyl-carrier protein] => Acetyl-ACP + CO2 | cytosol | 4.1.1.87 | NZ_CP070062_1_2554 | -
Acyl-CoA dehydrogenase (dodecanoyl-CoA) | Dodecanoyl-CoA (n-C12:0CoA) + Flavin adenine dinucleotide oxidized => Trans-Dodec-2-enoyl-CoA + Flavin adenine dinucleotide reduced | cytosol | 1.3.99.3 | NZ_CP070062_1_2813 | -
3-hydroxyacyl-CoA dehydratase (3-hydroxydodecanoyl-CoA) | (S)-3-Hydroxydodecanoyl-CoA <=> Trans-Dodec-2-enoyl-CoA + H2O | cytosol | 4.2.1.74 | NZ_CP070062_1_2811 | -
Acyl-CoA dehydrogenase (octadecanoyl-CoA) | Flavin adenine dinucleotide oxidized + Stearoyl-CoA (n-C18:0CoA) <=> Flavin adenine dinucleotide reduced + Trans-Octadec-2-enoyl-CoA | cytosol | - | NZ_CP070062_1_2813 | -
3-cis-2-trans-enoyl-CoA isomerase | Octadecenoyl-CoA (n-C18:1CoA) <=> Trans-Octadec-2-enoyl-CoA | cytosol | 5.3.3.8 | NZ_CP070062_1_2811 | -
3-hydroxyacyl-CoA dehydratase (3-hydroxyoctadecanoyl-CoA) | (S)-3-Hydroxyoctadecanoyl-CoA <=> H2O + Trans-Octadec-2-enoyl-CoA | cytosol | 4.2.1.134 | NZ_CP070062_1_2811 | -
3-hydroxyacyl-CoA dehydrogenase (3-oxododecanoyl-CoA) | 3-Oxododecanoyl-CoA + H+ + Nicotinamide adenine dinucleotide - reduced <=> (S)-3-Hydroxydodecanoyl-CoA + Nicotinamide adenine dinucleotide | cytosol | 1.1.1.35 | NZ_CP070062_1_2812 | -
3-hydroxyacyl-CoA dehydrogenase (3-oxooctadecanoyl-CoA), peroxisomal | 3-Oxooctadecanoyl-CoA + H+ + Nicotinamide adenine dinucleotide - reduced <=> (S)-3-Hydroxyoctadecanoyl-CoA + Nicotinamide adenine dinucleotide | cytosol | 1.1.1.35 | NZ_CP070062_1_2812 | -
CDP-Diacylglycerol pyrophostatase (Ecoli) | H2O + 0.02 CDPdiacylglycerol (E coli) => CMP + 2 H+ + 0.02 Phosphatidate (E.coli) | cytosol | - | - | -
CDP-Diacylglycerol synthetase (Ecoli) | CTP + H+ + 0.02 Phosphatidate (E.coli) <=> Diphosphate + 0.02 CDPdiacylglycerol (E coli) | cytosol | - | NZ_CP070062_1_61 | -

Genes: NZ_CP070062_1_2807, NZ_CP070062_1_2810, NZ_CP070062_1_2560, NZ_CP070062_1_6, NZ_CP070062_1_2563, NZ_CP070062_1_2562, NZ_CP070062_1_2813, NZ_CP070062_1_2554, NZ_CP070062_1_2555, NZ_CP070062_1_136, NZ_CP070062_1_1303, NZ_CP070062_1_2811, NZ_CP070062_1_61, NZ_CP070062_1_2812, NZ_CP070062_1_2559, NZ_CP070062_1_2558, NZ_CP070062_1_284, NZ_CP070062_1_2557

Subsystem: Membrane Lipid Metabolism